One subsystem of Recon4_OVCA (SysBioChalmers/EnzymeConstrained_humanModels), a genome-scale metabolic model of Homo sapiens: 3 reactions and 4 genes.

1. 2-Deoxyguanosine 5-Triphosphate Pyrophosphohydrolase, EC 3.6.1.19
   H2O + dGTP <-> H+ + PPi + dGMP  (extracellular)
   Genes: ITPA
   Evidence: PMID 15652174, 16752921, 17095758

2. DTTP Nucleotidohydrolase, EC 3.6.1.39
   H2O + dTTP <-> H+ + Pi + dTDP  (extracellular)
   Genes: ENTPD1 or ENTPD3 or ENTPD8
   Evidence: PMID 1320895, 6097526, 6297538

3. DTDP Diphosphohydrolase, EC 3.6.1.5
   H2O + dTDP <-> H+ + Pi + dTMP  (extracellular)
   Genes: ENTPD1 or ENTPD3 or ENTPD8
   Evidence: PMID 15652174, 16752921, 17095758

Subsystem: Pyrimidine catabolism